OptFlux repository model iKF1028: Exchange and demand reactions
Organism: an organism that the file does not name
92 reactions.

Boundary reactions, extra_organism, leaves the system: L-Alanine; L-Histidine; 5-Oxoproline; 2-Dehydro-3-deoxy-D-gluconate; Fumarate; L-Phenylalanine; 2-Oxoglutarate; D-Glucarate; Succinate; Ferrichrome; (R)-3-Hydroxybutanoate; Cobalt; cis-Aconitate; (R)-Lactate; cis-2-Dodecenoic acid; L-Lysine; Putrescine; D-Gluconic acid; 2-heptyl-4-quinolone; L-Serine; Citrate; Nitrite; Propanoate; D-Glucose 6-phosphate; Quinate; Uridine; myo-Inositol; BCJ_acolipa; L-Cysteine; N-Hexanoyl-L-homoserine lactone; L-Arginine; Glycerol; Cl-; L-Isoleucine; Nickel; Spermidine; L-Methionine; L-Asparagine; L-Leucine; Cadmium; D-Galactose; Copper; Glycolaldehyde; L-Ornithine; CO2; Formate; 4-Aminobutanoate; alpha,alpha-Trehalose; Nitrate; D-Galactonate; N-Octanoyl-L-homoserine lactone; Fe-enterobactin; Thymidine; Malonate; peptide; (S)-Malate; Acetate; L-Tyrosine; L-Carnitine; L-Glutamine; L-Threonine; 5'-Methylthioadenosine; L-Proline; L-Aspartate; Succinamic Acid; H+; Sucrose; 4-Hydroxy-L-proline; L-Lactate; Glycine; Calcium; L-Tryptophan; L-Glutamate; Shikimate; Taurine; N-Acetyl-D-glucosamine; L-Valine.
Boundary reactions, extra_organism, both ways: Orthophosphate; Thiamin; H2O; Magnesium; Sodium; NH4+; D-Glucose; Sulfate; Iron; Potassium; Oxygen.
Boundary reactions, cytosol, both ways: Power; H+.
Boundary reactions, cytosol, leaves the system: Orthophosphate; Biomass.